iBsu1147_modify (tibbdc/ecBSU1): Tyrosine, Tryptophan, and Phenylalanine Metabolism
Organism: Bacillus subtilis subsp. subtilis str. 168
17 reactions and 19 genes.
The model file names no subsystems; reactions are grouped by the subsystem or pathway that their identifiers have in BiGG, VMH, KEGG or MetaCyc, so a group may be only a fragment of its pathway.

1. Aspartate/tyrosine/aromatic aminotransferase;Biosynthetic Aromatic amino acid aminotransferase beta (EC 2.6.1.57)|Histidinol-phosphate aminotransferase (EC 2.6.1.9)(BSU22620) (PHETA1)
   2-Oxoglutarate + L-Phenylalanine <=> L-Glutamate + Phenylpyruvate  (cytosol)
   Genes: hisC [BSU22620] or yhdR [BSU09570]

2. Aspartate/tyrosine/aromatic aminotransferase;Biosynthetic Aromatic amino acid aminotransferase beta (EC 2.6.1.57)|Histidinol-phosphate aminotransferase (EC 2.6.1.9)(BSU22620) (TYRTA)
   2-Oxoglutarate + L-Tyrosine <=> 3-(4-Hydroxyphenyl)pyruvate + L-Glutamate  (cytosol)
   Genes: hisC [BSU22620] or yhdR [BSU09570]

3. Anthranilate synthase, aminase component (EC 4.1.3.27);Anthranilate synthase, amidotransferase component (EC 4.1.3.27)|Para-aminobenzoate synthase, amidotransferase component (EC 2.6.1.85)(BSU00750) (ANS)
   Chorismate + L-Glutamine => Anthranilate + L-Glutamate + H+ + Pyruvate  (cytosol)
   Genes: pabA [BSU00750] and trpE [BSU22680]

4. Anthranilate phosphoribosyltransferase (EC 2.4.2.18) (ANPRT)
   Anthranilate + 5-Phospho-alpha-D-ribose 1-diphosphate => Pyrophosphate + N-(5-Phospho-D-ribosyl)anthranilate  (cytosol)
   Genes: trpD [BSU22670]

5. Phosphoribosylanthranilate isomerase (EC 5.3.1.24) (PRAIi)
   N-(5-Phospho-D-ribosyl)anthranilate <=> 1-(2-Carboxyphenylamino)-1'-deoxy-D-ribulose 5'-phosphate  (cytosol)
   Genes: trpF [BSU22650]

6. Indole-3-glycerol phosphate synthase (EC 4.1.1.48) (IGPS)
   1-(2-Carboxyphenylamino)-1'-deoxy-D-ribulose 5'-phosphate + H+ => Indoleglycerol phosphate + CO2 + H2O  (cytosol)
   Genes: trpC [BSU22660]

7. Tryptophan synthase alpha chain (EC 4.2.1.20);Tryptophan synthase beta chain (EC 4.2.1.20)(BSU22640) (TRPS3)
   Indoleglycerol phosphate <=> (2R)-2-Hydroxy-3-(phosphonooxy)-propanal + Indole  (cytosol)
   Genes: trpA [BSU22630] and trpB [BSU22640]

8. Tryptophan synthase alpha chain (EC 4.2.1.20);Tryptophan synthase beta chain (EC 4.2.1.20)(BSU22640) (TRPS2)
   Indole + L-Serine <=> H2O + L-Tryptophan  (cytosol)
   Genes: trpA [BSU22630] and trpB [BSU22640]

9. Chorismate mutase II (EC 5.4.99.5);Chorismate mutase (EC 5.4.99.5)(BSU27910);2-keto-3-deoxy-D-arabino-heptulosonate-7-phosphate synthase I beta (EC 2.5.1.54)|Chorismate mutase I (EC 5.4.99.5)(BSU29750) (CHORM)
   Chorismate => Prephenate  (cytosol)
   Genes: aroH [BSU22690] or thrR [BSU27910] or aroX [BSU29750]

10. Prephenate dehydratase (EC 4.2.1.51) (PPNDH)
   H+ + Prephenate => CO2 + H2O + Phenylpyruvate  (cytosol)
   Genes: pheA [BSU27900]

11. 2-keto-3-deoxy-D-arabino-heptulosonate-7-phosphate synthase I beta (EC 2.5.1.54)|Chorismate mutase I (EC 5.4.99.5) (DDPA)
   D-Erythrose 4-phosphate + H2O + Phosphoenolpyruvate => 2-Dehydro-3-deoxy-D-arabino-heptonate 7-phosphate + H+ + Orthophosphate  (cytosol)
   Genes: aroX [BSU29750]

12. 3-dehydroquinate synthase (EC 4.2.3.4) (DHQS)
   2-Dehydro-3-deoxy-D-arabino-heptonate 7-phosphate => 3-Dehydroquinate + H+ + Orthophosphate  (cytosol)
   Genes: aroB [BSU22700]

13. 3-dehydroquinate dehydratase I (EC 4.2.1.10);3-dehydroquinate dehydratase II (EC 4.2.1.10)(BSU24470) (DHQTi)
   3-Dehydroquinate => 3-Dehydroshikimate + H2O  (cytosol)
   Genes: aroC [BSU23080] or yqhS [BSU24470]

14. Shikimate 5-dehydrogenase I alpha (EC 1.1.1.25) (SHK3Dr)
   NADP+ + Shikimate <=> 3-Dehydroshikimate + H+ + NADPH  (cytosol)
   Genes: aroE [BSU25660]

15. Aliphatic amidase amiE (EC 3.5.1.4) (AMID2)
   H2O + H+ + 2-Phenylacetamide <=> NH3 + Phenyl acetate  (cytosol)
   Genes: mtnU [BSU13570]

16. Aliphatic amidase amiE (EC 3.5.1.4) (AMID3)
   H2O + Indole-3-acetamide => Indole-3-acetate + NH3  (cytosol)
   Genes: mtnU [BSU13570]

17. 5-Enolpyruvylshikimate-3-phosphate synthase (EC 2.5.1.19) (PSCVT)
   Phosphoenolpyruvate + Shikimate 3-phosphate <=> 5-O-(1-Carboxyvinyl)-3-phosphoshikimate + H+ + Orthophosphate  (cytosol)
   Genes: aroA [BSU22600]